iCN718 strain model 470.1822: Folate biosynthesis
Organism: Acinetobacter baumannii strain 470.1822
14 reactions and 16 genes.

- GTP C10H12N5O14P3 + H2O → 2-Amino-4-hydroxy-6-(erythro-1,2,3-trihydroxypropyl)dihydropteridine triphosphate + Formate + H+ in the cytosol. GTP cyclohydrolase I (EC 3.5.4.16), encoded by ABAYE1113.
- 2-Amino-4-hydroxy-6-(erythro-1,2,3-trihydroxypropyl)dihydropteridine triphosphate → 6-Pyruvoyl-5,6,7,8-tetrahydropterin + Inorganic triphosphate in the cytosol. 6-pyruvoyltetrahydropterin synthase (EC 4.2.3.12), encoded by ABAYE2067.
- 2-Amino-4-hydroxy-6-(erythro-1,2,3-trihydroxypropyl)dihydropteridine triphosphate + 3 H2O ⇌ Dihydroneopterin + 2 H+ + 3 Phosphate in the cytosol. Alkaline phosphatase  Dihydroneopterin (EC 3.1.3.1), encoded by ABAYE0811.
- Dihydroneopterin ⇌ 2 Amino 4 hydroxy 6 hydroxymethyl 7 8 dihydropteridine C7H9N5O2 + Glycolaldehyde in the cytosol. Dihydroneopterin aldolase, encoded by ABAYE1417.
- 2 Amino 4 hydroxy 6 hydroxymethyl 7 8 dihydropteridine C7H9N5O2 + ATP C10H12N5O13P3 → 2 Amino 4 hydroxy 6 hydroxymethyl 7 8 dihydropteridine diphosphate C7H8N5O8P2 + AMP C10H12N5O7P + H+ in the cytosol. 2-amino-4-hydroxy-6-hydroxymethyldihydropteridine diphosphokinase, encoded by ABAYE1418 or ABAYE3176.
- 2 Amino 4 hydroxy 6 hydroxymethyl 7 8 dihydropteridine diphosphate C7H8N5O8P2 + 4-Aminobenzoate → Dihydropteroate in the cytosol. DHPSSS, encoded by ABAYE0807 or ABAYE3568 or ABAYE3612 or ABAYE3616.
- ATP C10H12N5O13P3 + Dihydropteroate + L-Glutamate → ADP C10H12N5O10P2 + 7,8-Dihydrofolate + H+ + Phosphate in the cytosol. Dihydrofolate synthase (EC 6.3.2.12, 6.3.2.17), encoded by ABAYE0615.
- 2 Amino 4 hydroxy 6 hydroxymethyl 7 8 dihydropteridine C7H9N5O2 + 4-Aminobenzoate → Dihydropteroate + H2O in the cytosol. Dihydropteroate synthase, encoded by ABAYE0807 or ABAYE3568 or ABAYE3612 or ABAYE3616.
- Dihydroneopterin monophosphate + H2O → Dihydroneopterin + Phosphate in the cytosol. Dihydroneopterin monophosphate dephosphorylase (EC 3.6.1, 3.6.1.-), encoded by ABAYE3429.
- Chorismate + L-Glutamine → 4-amino-4-deoxychorismate + L-Glutamate in the cytosol. 4-amino-4-deoxychorismate synthase (EC 2.6.1.85), encoded by ABAYE0931.
- 4-amino-4-deoxychorismate → 4-Aminobenzoate + H+ + Pyruvate in the cytosol. 4-aminobenzoate synthase (EC 4.1.3.38), encoded by ABAYE3129.
- Folate + H+ + NADH → 7,8-Dihydrofolate + NAD+ in the cytosol. Dihydrofolate:NAD+ oxidoreductase (EC 1.5.1.3), encoded by ABAYE3315 or ABAYE3644.
- Folate + 2 H+ + 2 NADH → 2 NAD+ + 5,6,7,8-Tetrahydrofolate in the cytosol. 5,6,7,8-Tetrahydrofolate:NAD+ oxidoreductase (EC 1.5.1.3), encoded by ABAYE3315 or ABAYE3644.
- Folate + 2 H+ + 2 NADPH → 2 NADP+ + 5,6,7,8-Tetrahydrofolate in the cytosol. 5,6,7,8-Tetrahydrofolate:NADP+ oxidoreductase (EC 1.5.1.3), encoded by ABAYE3315 or ABAYE3644.

Genes: ABAYE1113, ABAYE3429, ABAYE1417, ABAYE1418, ABAYE3176, ABAYE3129, ABAYE0931, ABAYE0807, ABAYE3568, ABAYE3612, ABAYE3616, ABAYE0615, ABAYE3315, ABAYE3644, ABAYE2067, ABAYE0811